# Fructose and mannose metabolism - Variovorax sp. 38R
KEGG pathway vav00051
Organism: Variovorax sp. 38R (Prokaryotes > Bacteria > Betaproteobacteria > Variovorax)
The steps and any description are KEGG's general ones. This genome's genes are matched to them by orthology.
Only part of this genome's gene assignments is listed here.
Class: Metabolism > Carbohydrate metabolism

Reactions:
* GDP-mannose => GDP-4-dehydro-6-deoxy-D-mannose. GDP-mannose <=> GDP-4-dehydro-6-deoxy-D-mannose + H2O (R00888, EC 4.2.1.47). Catalysed by GDPmannose 4,6-dehydratase: gmd (IG196_18065).
* D-Fructose => D-Fructose 6-phosphate. ATP + D-Fructose <=> ADP + D-Fructose 6-phosphate (R00760, EC 2.7.1.4). Catalysed by fructokinase: IG196_03965.
* D-Glyceraldehyde 3-phosphate <=> Glycerone phosphate (R01015, EC 5.3.1.1). Catalysed by triosephosphate isomerase (TIM): IG196_20010.
* 2-Dehydro-3-deoxy-L-rhamnonate => 2,4-Diketo-3-deoxy-L-fuconate. 2-Dehydro-3-deoxy-L-rhamnonate + NAD+ <=> 2,4-Diketo-3-deoxy-L-fuconate + NADH + H+ (R11339, EC 1.1.1.401). Catalysed by 2-dehydro-3-deoxy-L-rhamnonate dehydrogenase (NAD+): IG196_21190.
